S1SBMLmodel (Benjamin-Reyes-S/MitoCore-curation-workflow): Propanoate metabolism
Organism: Homo sapiens
7 reactions and 6 genes.

- ATP [mitochondrion] + CoA [mitochondrion] + Propanoate [mitochondrion] + 0.000311887 prot_pool pseudometabolite for unmeasured proteins [autoPACMEN] => AMP [mitochondrion] + Diphosphate [mitochondrion] + Propanoyl-CoA [mitochondrion]. ACCOALm ATP + Propanoate + CoA --> AMP + Diphosphate + Propanoyl-CoA (EC 6.2.1.1), encoded by ACSS3.
- ATP [mitochondrion] + HCO3- [mitochondrion] + Propanoyl-CoA [mitochondrion] + 9.71251e-05 Pseudo-metabolite of protein ENSG00000175198 [sMOMENT] + 9.71251e-05 Pseudo-metabolite of protein ENSG00000114054 [sMOMENT] + 0.01343 prot_pool pseudometabolite for unmeasured proteins [autoPACMEN] => H [mitochondrion] + ADP [mitochondrion] + Orthophosphate [mitochondrion] + (S)-Methylmalonyl-CoA [mitochondrion]. PPCOACm ATP + Propanoyl-CoA + HCO3- --> ADP + Orthophosphate + (S)-Methylmalonyl-CoA (EC 6.4.1.3), encoded by PCCA and PCCB.
- (S)-Methylmalonyl-CoA [mitochondrion] + 1.25976e-07 Pseudo-metabolite of protein ENSG00000124370 [sMOMENT] + 2.36193e-06 prot_pool pseudometabolite for unmeasured proteins [autoPACMEN] => (R)-Methylmalonyl-CoA [mitochondrion]. MMEm (R)-Methylmalonyl-CoA --> (S)-Methylmalonyl-CoA (EC 5.1.99.1), encoded by MCEE.
- (R)-Methylmalonyl-CoA [mitochondrion] + 1.25976e-07 Pseudo-metabolite of protein ENSG00000124370 [sMOMENT] + 2.36193e-06 prot_pool pseudometabolite for unmeasured proteins [autoPACMEN] => (S)-Methylmalonyl-CoA [mitochondrion]. MMEm (R)-Methylmalonyl-CoA --> (S)-Methylmalonyl-CoA (EC 5.1.99.1), encoded by MCEE.
- (R)-Methylmalonyl-CoA [mitochondrion] + 2.10438e-06 Pseudo-metabolite of protein ENSG00000146085 [sMOMENT] + 0.000174945 prot_pool pseudometabolite for unmeasured proteins [autoPACMEN] => Succinyl-CoA [mitochondrion]. MMMm (R)-Methylmalonyl-CoA --> Succinyl-CoA (EC 5.4.99.2), encoded by MMUT.
- Succinyl-CoA [mitochondrion] + 2.10438e-06 Pseudo-metabolite of protein ENSG00000146085 [sMOMENT] + 0.000174945 prot_pool pseudometabolite for unmeasured proteins [autoPACMEN] => (R)-Methylmalonyl-CoA [mitochondrion]. MMMm (R)-Methylmalonyl-CoA --> Succinyl-CoA (EC 5.4.99.2), encoded by MMUT.
- NAD [mitochondrion] + CoA [mitochondrion] + 2-Methyl-3-oxopropanoate [mitochondrion] + 0.000252525 Pseudo-metabolite of protein ENSG00000119711 [sMOMENT] + 0.0146061 prot_pool pseudometabolite for unmeasured proteins [autoPACMEN] => NADH [mitochondrion] + CO2 [mitochondrion] + Propanoyl-CoA [mitochondrion]. MMSAD1m (S)-Methylmalonatesemialdehyde + CoA + NAD+ --> Propanoyl-CoA + CO2 + NADH + H+ (EC 1.2.1.27), encoded by ALDH6A1.